AGORA2 Staphylococcus aureus subsp aureus 21195: Cholesterol metabolism
Organism: Staphylococcus aureus subsp aureus 21195
6 reactions and 5 genes.

1. Dimethylallyltranstransferase, EC 2.5.1.1
   Dimethylallyl diphosphate + Isopentenyl diphosphate -> Geranyl diphosphate + Diphosphate  (cytosol)
   Genes: SA21195_RS08865 and unknown genes
   Rhea 22411; KEGG R01658; MetaNetX MNXR97512

2. Geranyltranstransferase, EC 2.5.1.10
   Geranyl diphosphate + Isopentenyl diphosphate -> Farnesyl diphosphate + Diphosphate  (cytosol)
   Genes: unknown genes and SA21195_RS08865 and unknown gene
   Rhea 19364; KEGG R02003; MetaNetX MNXR99634

3. farnesyl-diphosphate:farnesyl-diphosphate farnesyltransferase (4,4-diapophytoene forming)
   2 Farnesyl diphosphate -> Dehydrosqualene + 2 Diphosphate  (cytosol)
   Genes: SA21195_RS13380
   MetaNetX MNXR67183

4. Farnesyltranstransferase, EC 2.5.1.29
   Farnesyl diphosphate + Isopentenyl diphosphate -> 2-trans,6-trans,10-trans-geranylgeranyl diphosphate(3-) + Diphosphate  (cytosol)
   Genes: SA21195_RS15290 or SA21195_RS15300
   MetaNetX MNXR55435

5. Farnesyltranstransferase (Trans, Trans, Cis-Geranylgeranyl Diphosphate-Generating), EC 2.5.1.-
   Farnesyl diphosphate + Isopentenyl diphosphate -> Diphosphate + trans,trans,cis-Geranylgeranyl diphosphate  (cytosol)
   Genes: SA21195_RS04920
   MetaNetX MNXR99666

6. (R)-Mevalonate:NADP+ Oxidoreductase (Coa Acylating), EC 1.1.1.34
   CoA + (R)-mevalonate + 2 NADP+ <-> 2 H+ + Hydroxymethylglutaryl-CoA + 2 NADPH  (cytosol)
   MetaNetX MNXR2981

Genes: SA21195_RS08865, SA21195_RS13380, SA21195_RS15290, SA21195_RS15300, SA21195_RS04920